# Starch and sucrose metabolism - Alcanivorax sp. NBRC 101098
KEGG pathway aln00500
Organism: Alcanivorax sp. NBRC 101098 (Prokaryotes > Bacteria > other Gammaproteobacteria > Alcanivorax)
The steps and any description are KEGG's general ones. This genome's genes are matched to them by orthology.
Class: Metabolism > Carbohydrate metabolism

Reactions:
* D-Glucose 1-phosphate => UDP-glucose. UTP + D-Glucose 1-phosphate <=> Diphosphate + UDP-glucose (R00289, EC 2.7.7.9). Catalysed by UTP--glucose-1-phosphate uridylyltransferase: AS19_09960.
* D-Glucose 1-phosphate <=> D-Glucose 6-phosphate (R08639, EC 5.4.2.2). Catalysed by phosphomannomutase / phosphoglucomutase: AS19_02180, AS19_09990.
* D-Glucose 6-phosphate <=> D-Fructose 6-phosphate (R00771, EC 5.3.1.9). Catalysed by glucose-6-phosphate isomerase: AS19_09980.
